Carbohydrates and related molecules in an organism or community that the file does not name
Subsystem of SRR9205697.asm1 (Gibbons-Lab/2021_microbiome_course_data), a genome-scale metabolic model of an organism or community that the file does not name. It holds 6 reactions and 4 genes.
The model file names no subsystems; reactions are grouped by the subsystem or pathway that their identifiers have in BiGG, VMH, KEGG or MetaCyc, so a group may be only a fragment of its pathway.

- H2O + NAD+ + Pentanal => 2 H+ + NADH + Pentanoate in the cytosol. Aldehyde dehydrogenase  pentanal  NAD (EC 1.2.1.19, 1.2.1.24, 1.2.1.3), no gene assigned.
- Formamide + H2O => Formate + Ammonium in the cytosol. FORAMD (EC 3.5.1.49), no gene assigned.
- 2-Inosose + ATP => ADP + Dihydroxyacetone phosphate + 2 H+ + Malonate semialdehyde in the cytosol. Inositol catabolic reactions  lumped, encoded by k141_18_293.
- Alpha L Arabinan + 3 H2O => 3 L-Arabinose in the extracellular space. Alpha N arabinofuranosidase, encoded by k141_40_21.
- Beta D glucose 6 phosphate <=> Beta D Glucose 1 phosphate in the cytosol. B phosphoglucomutase (EC 5.4.2.6), encoded by k141_51_20.
- FADH2 [cytosol] + 2 H+ [extracellular space] + Menaquinone 7 [cytosol] => FAD [cytosol] + 2 H+ [cytosol] + Menaquinol 7 [cytosol]. Succinate dehydrogenase, encoded by k141_6_121.

Genes: k141_18_293, k141_40_21, k141_51_20, k141_6_121